Gut microbiome atlas model msp_0898: Drug metabolism - other enzymes
Organism: butyrate-producing bacterium SS3/4 - [Clostridium] sp. CAG:81 (metagenomic species pangenome msp_0898)
11 reactions.
The model file names no subsystems; reactions are grouped by the subsystem or pathway that their identifiers have in BiGG, VMH, KEGG or MetaCyc, so a group may be only a fragment of its pathway.

1. 5'-deoxy-5-fluorocytidine aminohydrolase (rxn11749), EC 3.5.4.5
   NH3 + Doxifluridine -> H2O + H+ + 5'-Deoxy-5-fluorocytidine  (cytosol)

2. 5,6-dihydro-5-fluorouracil amidohydrolase (rxn11755), EC 3.5.2.2
   H2O + 5-Fluorodihydrouracil -> H+ + 2-Fluoro-3-ureidopropionic acid  (cytosol)

3. alpha-fluoro-beta-ureidopropionic acid amidohydrolase (rxn11756), EC 3.5.1.6
   H2O + 2 H+ + 2-Fluoro-3-ureidopropionic acid -> CO2 + NH3 + alpha-Fluoro-beta-alanine  (cytosol)

4. 5-fluorouridine:phosphate alpha-D-ribosyltransferase (rxn11757), EC 2.4.2.3
   Ribose 1-phosphate + 5-FU <-> Phosphate + H+ + 5-Fluorouridine  (cytosol)

5. ATP:5-fluorouridine 5'-phosphotransferase (rxn11760), EC 2.7.1.48
   ATP + 5-Fluorouridine <-> ADP + 5-Fluorouridine monophosphate  (cytosol)

6. 5-fluorouridine monophosphate:diphosphate (rxn11759), EC 2.4.2.10
   PRPP + 5-FU -> PPi + 5-Fluorouridine monophosphate  (cytosol)

7. ATP:5-fluorodeoxyuridine 5'-phosphotransferase (rxn11761), EC 2.7.1.21
   ATP + Floxuridine -> ADP + 5-Fluorodeoxyuridine monophosphate  (cytosol)

8. 6-thioinosine 5'-monophosphate:diphosphate (rxn11765), EC 2.4.2.8
   PRPP + Mercaptopurine <-> PPi + 6-Thioinosine 5'-monophosphate  (cytosol)

9. 6-thioinosine 5'-monophosphate:NAD+ oxidoreductase (rxn11768), EC 1.1.1.205
   H2O + NAD + 6-Thioinosine 5'-monophosphate <-> NADH + H+ + 6-Thioxanthine 5'-monophosphate  (cytosol)

10. 6-methylthiopurine 5'-monophosphate ribonucleotide:diphosphate (rxn11766), EC 2.4.2.8
   PRPP + 6-Methylmercaptopurine -> PPi + 6-Methylthioinosine-5'-monophosphate  (cytosol)

11. 6-thioguanosine monophosphate:diphosphate (rxn11773), EC 2.4.2.8
   PRPP + Thioguanine <-> PPi + 6-Thioguanosine monophosphate  (cytosol)